Path2Models BMID000000140450: Biosynthesis of unsaturated fatty acids
Organism: Mycobacterium tuberculosis (strain KZN 1435 / MDR)
14 reactions and 12 genes.
The model assigns no subsystems; reactions are grouped by the KEGG pathway of their KEGG reaction, so a group may be only a fragment of its pathway. Arrows are two-way because the pipeline did not curate directions.

- Oleoyl-[acyl-carrier protein] + 2 H2O + an oxidized electron acceptor <-> Octadecanoyl-[acyl-carrier protein] + AH2 + dioxygen in the intracellular. Acyl-[acyl-carrier-protein],hydrogen-donor:oxygen oxidoreductase (EC 1.14.19.2), encoded by TBMG_00838 or TBMG_02890.
- H(+) + NADH(2-) + (2E)-Octadecenoyl-[acp] <-> Octadecanoyl-[acyl-carrier protein] + NAD(+) in the intracellular. R07765 (EC 1.3.1.93), encoded by TBMG_01448.
- 2 H2O + gamma-linolenoyl-CoA(4-) + an oxidized electron acceptor <-> AH2 + dioxygen + linoleoyl-CoA(4-) in the intracellular. Linoleoyl-CoA, hydrogen-donor:oxygen oxidoreductase (EC 1.14.19.3), encoded by MetaCyc_GH8E_3397_MONOMER.
- 2 H(+) + 2 ferrocytochrome b5 + stearoyl-CoA(4-) + dioxygen <-> 2 ferricytochrome b5 + 2 H2O + oleoyl-CoA(4-) in the intracellular. steroyl-CoA,hydrogen-donor:oxygen oxidoreductase (EC 1.14.19.1), encoded by TBMG_00838 or TBMG_02890.
- H2O + oleoyl-CoA(4-) <-> H(+) + CoA + oleate in the intracellular. Oleoyl-CoA hydrolase (EC 3.1.2.-, 3.1.2.2, 3.1.2.20), encoded by TBMG_01366 or TBMG_02376.
- H(+) + 3-Oxostearoyl-[acp] + NADPH <-> 3-Hydroxyoctadecanoyl-[acp] + NADP(+) in the intracellular. R07763 (EC 1.1.1.100), encoded by TBMG_00244 or TBMG_02628 or TBMG_03547 or TBMG_03598 or TBMG_01448.
- H2O + (2E)-Octadecenoyl-[acp] <-> 3-Hydroxyoctadecanoyl-[acp] in the intracellular. R07764 (EC 4.2.1.134), encoded by TBMG_01448.
- H(+) + 3-oxooctadecanoyl-CoA(4-) + NADPH <-> 3-hydroxyoctadecanoyl-CoA(4-) + NADP(+) in the intracellular. R07759 (EC 1.1.1.-, 1.1.1.211, 1.1.1.330), encoded by TBMG_00244 or TBMG_02628 or TBMG_03547 or TBMG_03598.
- H2O + trans-2-octadecenoyl-CoA(4-) <-> 3-hydroxyoctadecanoyl-CoA(4-) in the intracellular. R07760 (EC 4.2.1.-, 4.2.1.134, 4.2.1.17, 4.2.1.74), no gene assigned.
- CO(2) + 3-Oxostearoyl-[acp] + holo-[acyl-carrier protein] <-> carboxyacetyl-[acyl-carrier protein] + palmitoyl-[acyl-carrier protein] in the intracellular. R07762 (EC 2.3.1.179, 2.3.1.199, 2.3.1.41), encoded by TBMG_01448.
- H2O + (2E,6Z,9Z,12Z,15Z,18Z)-Tetracosahexa-2,6,9,12,15,18-enoyl-CoA <-> (6Z,9Z,12Z,15Z,18Z)-3-Hydroxytetracosapenta-6,9,12,15,18-enoyl-CoA in the intracellular. R07951 (EC 4.2.1.-), encoded by TBMG_03130.
- H2O + stearoyl-CoA(4-) <-> H(+) + CoA + stearate in the intracellular. Stearoyl-CoA hydrolase (EC 3.1.2.2, 3.1.2.20), encoded by TBMG_01366 or TBMG_02376.
- H2O + palmitoyl-CoA <-> H(+) + palmitate + CoA in the intracellular. Palmitoyl-CoA hydrolase (EC 3.1.2.2, 3.1.2.22), encoded by TBMG_01366 or TBMG_02376 or TBMG_01794.
- H2O + (2E,6Z,9Z,12Z,15Z,18Z,21Z)-Tetracosahepta-2,6,9,12,15,18,21-enoyl- CoA <-> (6Z,9Z,12Z,15Z,18Z,21Z)-3-Hydroxytetracosahexa-6,9,12,15,18,21- enoyl-CoA in the intracellular. R07935 (EC 4.2.1.-, 4.2.1.74), encoded by TBMG_03130.

Genes: TBMG_00838, TBMG_02890, TBMG_00244, TBMG_02628, TBMG_03547, TBMG_03598, TBMG_01448, TBMG_03130, TBMG_01366, TBMG_02376, TBMG_01794, MetaCyc_GH8E_3397_MONOMER